Galactose metabolism in Corynebacterium provencense SN15
Subsystem of EMBL GEMs Corynebacterium provencense SN15, a genome-scale metabolic model of Corynebacterium provencense SN15. It holds 3 reactions and 1 gene.
The model file names no subsystems; reactions are grouped by the subsystem or pathway that their identifiers have in BiGG, VMH, KEGG or MetaCyc, so a group may be only a fragment of its pathway.

1. Galactose 1 phosphate uridylyltransferase, EC 2.7.7.64
   Alpha-D-Galactose 1-phosphate + H+ + UTP ⇌ Diphosphate + UDPgalactose  (cytosol)
   Genes: WP_066588833.1

2. Beta-glucuronidase (tryptophanyl)
   H2O + Tryptophanyl-beta-D-glucuronide → D-Glucuronate + H+ + L-Tryptophan  (cytosol)

3. Glucuronosyltransferase (tryptophanyl)
   L-Tryptophan + UDP-D-glucuronate ⇌ UDP + Tryptophanyl-beta-D-glucuronide  (cytosol)